2-Oxocarboxylic acid metabolism - Gracilibacillus salitolerans
KEGG pathway grc01210
Organism: Gracilibacillus salitolerans (Prokaryotes > Bacteria > Bacilli > Gracilibacillus)
Projected from a reference pathway through KEGG orthologs, so not all of it need apply to this organism.
Class: Pathway map

2-Oxocarboxylic acids, also called 2-oxo acids and alpha-keto acids, are the most elementary set of metabolites that includes pyruvate (2-oxopropanoate), 2-oxobutanoate, oxaloacetate (2-oxosuccinate) and 2-oxoglutarate. This diagram illustrates the architecture of chain extension and modification reaction modules for 2-oxocarboxylic acids. The chain extension module RM001 is a tricarboxylic pathway where acetyl-CoA derived carbon is used to extend the chain length by one. The chain modification modules RM002 (including RM032) and RM033, together with a reductive amination step (RC00006 or RC00036), generate basic and branched-chain amino acids, respectively. The modification module RM030 is used in the biosynthesis of glucosinolates, a class of plant secondary metabolites, for conversion to oxime followed by addition of thio-glucose moiety. Furthermore, the chain extension from 2-oxoadipate to 2-oxosuberate is followed by coenzyme B biosynthesis in methonogenic archaea.

Valine/isoleucine biosynthesis, pyruvate => valine / 2-oxobutanoate => isoleucine (module M00019, complete in this genome):
1. Pyruvate => (S)-2-Acetolactate. (S)-2-Acetolactate + CO2 <=> 2 Pyruvate (R00226, EC 2.2.1.6). Catalysed by acetolactate synthase I/II/III large subunit: ilvB (GI584_10070), GI584_12025, ilvB (GI584_15560); acetolactate synthase I/III small subunit: ilvN (GI584_10065).
2. (S)-2-Acetolactate <=> 3-Hydroxy-3-methyl-2-oxobutanoic acid (R05071, EC 1.1.1.86). Catalysed by ketol-acid reductoisomerase: ilvC (GI584_10060).
3. 3-Hydroxy-3-methyl-2-oxobutanoic acid => (R)-2,3-Dihydroxy-3-methylbutanoate. (R)-2,3-Dihydroxy-3-methylbutanoate + NADP+ <=> 3-Hydroxy-3-methyl-2-oxobutanoic acid + NADPH + H+ (R04440, EC 1.1.1.86). Catalysed by ketol-acid reductoisomerase: ilvC.
* Alternative to steps 2-3: (S)-2-Acetolactate => (R)-2,3-Dihydroxy-3-methylbutanoate. (R)-2,3-Dihydroxy-3-methylbutanoate + NADP+ <=> (S)-2-Acetolactate + NADPH + H+ (R04439, EC 1.1.1.86). Catalysed by ketol-acid reductoisomerase: ilvC.
4. (R)-2,3-Dihydroxy-3-methylbutanoate => 3-Methyl-2-oxobutanoic acid. (R)-2,3-Dihydroxy-3-methylbutanoate <=> 3-Methyl-2-oxobutanoic acid + H2O (R04441, EC 4.2.1.9). Catalysed by dihydroxy-acid dehydratase: ilvD (GI584_02780), ilvD (GI584_16595).
5. 3-Methyl-2-oxobutanoic acid <=> L-Valine. L-Valine + 2-Oxoglutarate <=> 3-Methyl-2-oxobutanoic acid + L-Glutamate (R01214, EC 2.6.1.42). Catalysed by branched-chain amino acid aminotransferase: GI584_11805.
6. New starting compound: 2-Oxobutanoate => (S)-2-Aceto-2-hydroxybutanoate. Pyruvate + 2-Oxobutanoate <=> (S)-2-Aceto-2-hydroxybutanoate + CO2 (R08648, EC 2.2.1.6). Catalysed by acetolactate synthase I/II/III large subunit: ilvB, GI584_12025; acetolactate synthase I/III small subunit: ilvN.
7. (S)-2-Aceto-2-hydroxybutanoate <=> (R)-3-Hydroxy-3-methyl-2-oxopentanoate (R05069, EC 1.1.1.86). Catalysed by ketol-acid reductoisomerase: ilvC.
8. (R)-3-Hydroxy-3-methyl-2-oxopentanoate => (R)-2,3-Dihydroxy-3-methylpentanoate. (R)-2,3-Dihydroxy-3-methylpentanoate + NADP+ <=> (R)-3-Hydroxy-3-methyl-2-oxopentanoate + NADPH + H+ (R05068, EC 1.1.1.86). Catalysed by ketol-acid reductoisomerase: ilvC.
9. (R)-2,3-Dihydroxy-3-methylpentanoate => (S)-3-Methyl-2-oxopentanoic acid. (R)-2,3-Dihydroxy-3-methylpentanoate <=> (S)-3-Methyl-2-oxopentanoic acid + H2O (R05070, EC 4.2.1.9). Catalysed by dihydroxy-acid dehydratase: ilvD.
10. (S)-3-Methyl-2-oxopentanoic acid <=> L-Isoleucine. L-Isoleucine + 2-Oxoglutarate <=> (S)-3-Methyl-2-oxopentanoic acid + L-Glutamate (R02199, EC 2.6.1.42). Catalysed by branched-chain amino acid aminotransferase: GI584_11805.

Citrate cycle, first carbon oxidation, oxaloacetate => 2-oxoglutarate (module M00010, complete in this genome):
1. Oxaloacetate + Acetyl-CoA => Citrate. Citrate + CoA <=> Acetyl-CoA + H2O + Oxaloacetate (R00351, EC 2.3.3.1, 2.3.3.5). Catalysed by citrate synthase: GI584_10765, citZ (GI584_15100).
2. Citrate => Isocitrate. Citrate <=> cis-Aconitate + H2O (R01325, EC 4.2.1.3). Catalysed by aconitate hydratase: GI584_09960, acnA (GI584_11665). Then: Isocitrate <=> cis-Aconitate + H2O (R01900, EC 4.2.1.3). Catalysed by aconitate hydratase: GI584_09960, acnA. Alternatively: Citrate <=> Isocitrate (R01324, EC 4.2.1.3). Catalysed by aconitate hydratase: GI584_09960, acnA.
3. Isocitrate => 2-Oxoglutarate. Isocitrate + NADP+ <=> Oxalosuccinate + NADPH + H+ (R01899, EC 1.1.1.42). Catalysed by isocitrate dehydrogenase: GI584_15095. Then: Oxalosuccinate <=> 2-Oxoglutarate + CO2 (R00268, EC 1.1.1.42). Catalysed by isocitrate dehydrogenase: GI584_15095. Alternatively: Isocitrate + NADP+ <=> 2-Oxoglutarate + CO2 + NADPH + H+ (R00267, EC 1.1.1.42). Catalysed by isocitrate dehydrogenase: GI584_15095.

Ornithine biosynthesis, glutamate => ornithine (module M00028, complete in this genome):
1. L-Glutamate => N-Acetyl-L-glutamate. Acetyl-CoA + L-Glutamate <=> CoA + N-Acetyl-L-glutamate (R00259, EC 2.3.1.1). Catalysed by glutamate N-acetyltransferase / amino-acid N-acetyltransferase: argJ (GI584_22110); N-acetylglutamate synthase: GI584_01960.
2. N-Acetyl-L-glutamate => N-Acetyl-L-glutamate 5-phosphate. ATP + N-Acetyl-L-glutamate <=> ADP + N-Acetyl-L-glutamate 5-phosphate (R02649, EC 2.7.2.8). Catalysed by acetylglutamate kinase: argB (GI584_22105).
3. N-Acetyl-L-glutamate 5-phosphate => N-Acetyl-L-glutamate 5-semialdehyde. N-Acetyl-L-glutamate 5-semialdehyde + Orthophosphate + NADP+ <=> N-Acetyl-L-glutamate 5-phosphate + NADPH + H+ (R03443, EC 1.2.1.38). Catalysed by N-acetyl-gamma-glutamyl-phosphate reductase: GI584_22115.
4. N-Acetyl-L-glutamate 5-semialdehyde => N-Acetylornithine. N-Acetylornithine + 2-Oxoglutarate <=> N-Acetyl-L-glutamate 5-semialdehyde + L-Glutamate (R02283, EC 2.6.1.11). Catalysed by acetylornithine/N-succinyldiaminopimelate aminotransferase: GI584_22100.
5. N-Acetylornithine => L-Ornithine. N-Acetylornithine + L-Glutamate <=> L-Ornithine + N-Acetyl-L-glutamate (R02282, EC 2.3.1.35). Catalysed by glutamate N-acetyltransferase / amino-acid N-acetyltransferase: argJ.

Leucine biosynthesis, 2-oxoisovalerate => 2-oxoisocaproate (module M00432, complete in this genome):
1. 3-Methyl-2-oxobutanoic acid + Acetyl-CoA => alpha-Isopropylmalate. alpha-Isopropylmalate + CoA <=> Acetyl-CoA + 3-Methyl-2-oxobutanoic acid + H2O (R01213, EC 2.3.3.13). Catalysed by 2-isopropylmalate synthase: GI584_10055, GI584_17220.
2. alpha-Isopropylmalate => (2R,3S)-3-Isopropylmalate. alpha-Isopropylmalate <=> 2-Isopropylmaleate + H2O (R03968, EC 4.2.1.33). Catalysed by 3-isopropylmalate/(R)-2-methylmalate dehydratase large subunit: leuC (GI584_10045); 3-isopropylmalate/(R)-2-methylmalate dehydratase small subunit: leuD (GI584_10040). Then: (2R,3S)-3-Isopropylmalate <=> 2-Isopropylmaleate + H2O (R04001, EC 4.2.1.33). Catalysed by 3-isopropylmalate/(R)-2-methylmalate dehydratase large subunit: leuC; 3-isopropylmalate/(R)-2-methylmalate dehydratase small subunit: leuD.
3. (2R,3S)-3-Isopropylmalate => 4-Methyl-2-oxopentanoate. (2R,3S)-3-Isopropylmalate + NAD+ <=> (2S)-2-Isopropyl-3-oxosuccinate + NADH + H+ (R04426, EC 1.1.1.85). Catalysed by 3-isopropylmalate dehydrogenase: leuB (GI584_10050). Then: 4-Methyl-2-oxopentanoate + CO2 <=> (2S)-2-Isopropyl-3-oxosuccinate (R01652). Non-enzymatic.

Ectoine biosynthesis, aspartate => ectoine (module M00033, complete in this genome):
1. L-Aspartate => 4-Phospho-L-aspartate. ATP + L-Aspartate <=> ADP + 4-Phospho-L-aspartate (R00480, EC 2.7.2.4). Catalysed by aspartate kinase: dapG (GI584_11335), GI584_12880.
2. 4-Phospho-L-aspartate => L-Aspartate 4-semialdehyde. L-Aspartate 4-semialdehyde + Orthophosphate + NADP+ <=> 4-Phospho-L-aspartate + NADPH + H+ (R02291, EC 1.2.1.11). Catalysed by aspartate-semialdehyde dehydrogenase: asd (GI584_11330).
3. L-Aspartate 4-semialdehyde => L-2,4-Diaminobutanoate. L-Glutamate + L-Aspartate 4-semialdehyde <=> 2-Oxoglutarate + L-2,4-Diaminobutanoate (R06977, EC 2.6.1.76). Catalysed by diaminobutyrate-2-oxoglutarate transaminase: ectB (GI584_02815).
4. L-2,4-Diaminobutanoate => N(gamma)-Acetyldiaminobutyrate. L-2,4-Diaminobutanoate + Acetyl-CoA <=> N(gamma)-Acetyldiaminobutyrate + CoA (R06978, EC 2.3.1.178). Catalysed by L-2,4-diaminobutyric acid acetyltransferase: ectA (GI584_02820).
5. N(gamma)-Acetyldiaminobutyrate => Ectoine. N(gamma)-Acetyldiaminobutyrate <=> H2O + Ectoine (R06979, EC 4.2.1.108). Catalysed by L-ectoine synthase: ectC (GI584_02810).

Isoleucine biosynthesis, pyruvate => 2-oxobutanoate (module M00535, partly present):
1. Pyruvate => (R)-2-Methylmalate. Reaction R07399. No gene is listed for this step.
2. (R)-2-Methylmalate => 2-Methylmaleate. (R)-2-Methylmalate <=> 2-Methylmaleate + H2O (R03896, EC 4.2.1.35). Catalysed by 3-isopropylmalate/(R)-2-methylmalate dehydratase large subunit: leuC; 3-isopropylmalate/(R)-2-methylmalate dehydratase small subunit: leuD.
3. 2-Methylmaleate => D-erythro-3-Methylmalate. 2-Methylmaleate + H2O <=> D-erythro-3-Methylmalate (R03898, EC 4.2.1.35). Catalysed by 3-isopropylmalate/(R)-2-methylmalate dehydratase large subunit: leuC; 3-isopropylmalate/(R)-2-methylmalate dehydratase small subunit: leuD.
4. D-erythro-3-Methylmalate => 2-Oxobutanoate. 2-Oxobutanoate + CO2 + NADH + H+ <=> D-erythro-3-Methylmalate + NAD+ (R00994, EC 1.1.1.85). Catalysed by 3-isopropylmalate dehydrogenase: leuB.

Further reactions:
* Links 2-Oxoglutarate + L-Phenylalanine and L-Glutamate + Phenylpyruvate. L-Phenylalanine + 2-Oxoglutarate <=> Phenylpyruvate + L-Glutamate (R00694, EC 2.6.1.1). Catalysed by aspartate aminotransferase: GI584_12295.
* Links 2-Oxoglutarate + L-Tyrosine and L-Glutamate + 3-(4-Hydroxyphenyl)pyruvate. L-Tyrosine + 2-Oxoglutarate <=> 3-(4-Hydroxyphenyl)pyruvate + L-Glutamate (R00734, EC 2.6.1.1). Catalysed by aspartate aminotransferase: GI584_12295.
* 2-Oxoglutarate => Succinyl-CoA. 2-Oxoglutarate + CoA + NAD+ <=> Succinyl-CoA + CO2 + NADH + H+ (R08549, EC 1.2.1.105). Catalysed by 2-oxoglutarate dehydrogenase E1 component: GI584_17800; dihydrolipoyl dehydrogenase: lpdA (GI584_10235), lpdA (GI584_12860); 2-oxoglutarate dehydrogenase E2 component (dihydrolipoamide succinyltransferase): odhB (GI584_17795).
* 2-Oxoadipate => Glutaryl-CoA. 2-Oxoadipate + CoA + NAD+ <=> Glutaryl-CoA + CO2 + NADH + H+ (R01933, EC 1.2.1.-). Catalysed by dihydrolipoyl dehydrogenase: lpdA; 2-oxoglutarate dehydrogenase E2 component (dihydrolipoamide succinyltransferase): odhB.
* 2-Oxoadipate <=> L-2-Aminoadipate. L-2-Aminoadipate + 2-Oxoglutarate <=> 2-Oxoadipate + L-Glutamate (R01939, EC 2.6.1.39). Catalysed by 2-aminoadipate transaminase: GI584_02800, GI584_22850.
* Pyruvate => Acetyl-CoA. Pyruvate + CoA + NAD+ <=> Acetyl-CoA + CO2 + NADH + H+ (R00209, EC 1.2.1.104). Catalysed by pyruvate dehydrogenase E1 component subunit alpha: pdhA (GI584_10220); pyruvate dehydrogenase E1 component subunit beta: GI584_10225; dihydrolipoyl dehydrogenase: lpdA; pyruvate dehydrogenase E2 component (dihydrolipoyllysine-residue acetyltransferase): GI584_10230.
* 3-Methyl-2-oxobutanoic acid => 2-Methylpropanoyl-CoA. 3-Methyl-2-oxobutanoic acid + CoA + NAD+ <=> 2-Methylpropanoyl-CoA + CO2 + NADH + H+ (R01210, EC 1.2.1.25). Catalysed by 2-oxoisovalerate dehydrogenase E1 component subunit alpha: GI584_12855; 2-oxoisovalerate dehydrogenase E1 component subunit beta: GI584_12850; dihydrolipoyl dehydrogenase: lpdA; 2-oxoisovalerate dehydrogenase E2 component (dihydrolipoyl transacylase): GI584_12845.
* 2-Oxobutanoate <=> (S)-2-Aminobutanoate. (S)-2-Aminobutanoate + 2-Oxoglutarate <=> 2-Oxobutanoate + L-Glutamate (R10991, EC 2.6.1.42). Catalysed by branched-chain amino acid aminotransferase: GI584_11805.
* (S)-3-Methyl-2-oxopentanoic acid => (S)-2-Methylbutanoyl-CoA. (S)-3-Methyl-2-oxopentanoic acid + CoA + NAD+ <=> (S)-2-Methylbutanoyl-CoA + CO2 + NADH + H+ (R03171, EC 1.2.1.25). Catalysed by 2-oxoisovalerate dehydrogenase E1 component subunit alpha: GI584_12855; 2-oxoisovalerate dehydrogenase E1 component subunit beta: GI584_12850; dihydrolipoyl dehydrogenase: lpdA; 2-oxoisovalerate dehydrogenase E2 component (dihydrolipoyl transacylase): GI584_12845.
* Oxaloacetate <=> L-Aspartate. L-Aspartate + 2-Oxoglutarate <=> Oxaloacetate + L-Glutamate (R00355, EC 2.6.1.1). Catalysed by aspartate aminotransferase: GI584_12295.
* alpha-Isopropylmalate => (2R,3S)-3-Isopropylmalate. (2R,3S)-3-Isopropylmalate <=> alpha-Isopropylmalate (R10170, EC 4.2.1.33). Catalysed by 3-isopropylmalate/(R)-2-methylmalate dehydratase large subunit: leuC; 3-isopropylmalate/(R)-2-methylmalate dehydratase small subunit: leuD.
* (2R,3S)-3-Isopropylmalate => 4-Methyl-2-oxopentanoate. (2R,3S)-3-Isopropylmalate + NAD+ <=> 4-Methyl-2-oxopentanoate + CO2 + NADH + H+ (R10052, EC 1.1.1.85). Catalysed by 3-isopropylmalate dehydrogenase: leuB.
* 4-Methyl-2-oxopentanoate <=> L-Leucine. L-Leucine + 2-Oxoglutarate <=> 4-Methyl-2-oxopentanoate + L-Glutamate (R01090, EC 2.6.1.42). Catalysed by branched-chain amino acid aminotransferase: GI584_11805.
* 4-Methyl-2-oxopentanoate => 3-Methylbutanoyl-CoA. 4-Methyl-2-oxopentanoate + CoA + NAD+ <=> 3-Methylbutanoyl-CoA + CO2 + NADH + H+ (R01651, EC 1.2.1.25). Catalysed by 2-oxoisovalerate dehydrogenase E1 component subunit alpha: GI584_12855; 2-oxoisovalerate dehydrogenase E1 component subunit beta: GI584_12850; dihydrolipoyl dehydrogenase: lpdA; 2-oxoisovalerate dehydrogenase E2 component (dihydrolipoyl transacylase): GI584_12845.
* L-Alanine <=> Pyruvate. L-Alanine + Glyoxylate <=> Pyruvate + Glycine (R00369, EC 2.6.1.-). Catalysed by 2-aminoadipate transaminase: GI584_02800, GI584_22850.
* 2-(2'-Methylthio)ethylmalic acid <=> 3-(2'-Methylthio)ethylmalic acid (R08620, EC 4.2.1.170). Catalysed by 3-isopropylmalate/(R)-2-methylmalate dehydratase large subunit: leuC.
* Links 2-Oxo-5-methylthiopentanoic acid and Homomethionine. 2-Oxo-5-methylthiopentanoic acid + L-Amino acid <=> Homomethionine + 2-Oxo acid (R08622, EC 2.6.1.-). Catalysed by branched-chain amino acid aminotransferase: GI584_11805.
* 2-(3'-Methylthio)propylmalic acid <=> 3-(3'-Methylthio)propylmalic acid (R08624, EC 4.2.1.170). Catalysed by 3-isopropylmalate/(R)-2-methylmalate dehydratase large subunit: leuC.
* Links 2-Oxo-6-methylthiohexanoic acid and Dihomomethionine. 2-Oxo-6-methylthiohexanoic acid + L-Amino acid <=> Dihomomethionine + 2-Oxo acid (R08626, EC 2.6.1.-). Catalysed by branched-chain amino acid aminotransferase: GI584_11805.
* 2-(4'-Methylthio)butylmalic acid <=> 3-(4'-Methylthio)butylmalic acid (R08628, EC 4.2.1.170). Catalysed by 3-isopropylmalate/(R)-2-methylmalate dehydratase large subunit: leuC.
* 2-(5'-Methylthio)pentylmalic acid <=> 3-(5'-Methylthio)pentylmalic acid (R08634, EC 4.2.1.170). Catalysed by 3-isopropylmalate/(R)-2-methylmalate dehydratase large subunit: leuC.
* 2-(6'-Methylthio)hexylmalic acid <=> 3-(6'-Methylthio)hexylmalic acid (R08641, EC 4.2.1.170). Catalysed by 3-isopropylmalate/(R)-2-methylmalate dehydratase large subunit: leuC.
* 2-(7'-Methylthio)heptylmalic acid <=> 3-(7'-Methylthio)heptylmalic acid (R08645, EC 4.2.1.170). Catalysed by 3-isopropylmalate/(R)-2-methylmalate dehydratase large subunit: leuC.

Modules complete in this genome:
* Valine/isoleucine biosynthesis, pyruvate => valine / 2-oxobutanoate => isoleucine (M00019)
* Ornithine biosynthesis, glutamate => ornithine (M00028)
* Ectoine biosynthesis, aspartate => ectoine (M00033)
* Citrate cycle, first carbon oxidation, oxaloacetate => 2-oxoglutarate (M00010)
* Citrate cycle, second carbon oxidation, 2-oxoglutarate => oxaloacetate (M00011)
* Leucine biosynthesis, 2-oxoisovalerate => 2-oxoisocaproate (M00432)
* Pyruvate oxidation, pyruvate => acetyl-CoA (M00307)
